Tyrosine, Tryptophan, and Phenylalanine Metabolism in Clostridium dakarense FF1
Subsystem of EMBL GEMs Clostridium dakarense FF1, a genome-scale metabolic model of Clostridium dakarense FF1. It holds 19 reactions and 21 genes.
The model file names no subsystems; reactions are grouped by the subsystem or pathway that their identifiers have in BiGG, VMH, KEGG or MetaCyc, so a group may be only a fragment of its pathway.

1. 3-deoxy-D-arabino-heptulosonate 7-phosphate synthetase (DDPA), EC 2.5.1.54
   D-Erythrose 4-phosphate + H2O + Phosphoenolpyruvate → 2-Dehydro-3-deoxy-D-arabino-heptonate 7-phosphate + Phosphate  (cytosol)
   Genes: WP_052356808.1

2. 3-dehydroquinate synthase (DHQS), EC 4.2.3.4
   2-Dehydro-3-deoxy-D-arabino-heptonate 7-phosphate → 3-Dehydroquinate + Phosphate  (cytosol)
   Genes: WP_042271444.1 or WP_042271949.1

3. 3-dehydroquinate dehydratase, irreversible (DHQTi), EC 4.2.1.10
   3-Dehydroquinate → 3-Dehydroshikimate + H2O  (cytosol)
   Genes: WP_042271951.1

4. Shikimate dehydrogenase (SHK3Dr), EC 1.1.1.282
   3-Dehydroshikimate + H+ + NADPH ⇌ NADP+ + Shikimate  (cytosol)
   Genes: WP_042271938.1

5. Shikimate kinase (SHKK), EC 2.7.1.71
   ATP + Shikimate → ADP + H+ + Shikimate 5-phosphate  (cytosol)
   Genes: WP_042271949.1

6. 3-phosphoshikimate 1-carboxyvinyltransferase (PSCVT), EC 2.5.1.19
   Phosphoenolpyruvate + Shikimate 5-phosphate ⇌ 5-O-(1-Carboxyvinyl)-3-phosphoshikimate + Phosphate  (cytosol)

7. Chorismate synthase (CHORS), EC 4.2.3.5
   5-O-(1-Carboxyvinyl)-3-phosphoshikimate → Chorismate + Phosphate  (cytosol)
   Genes: WP_042271441.1

8. Anthranilate synthase (ANS), EC 4.1.3.27
   Chorismate + L-Glutamine → Anthranilate + L-Glutamate + H+ + Pyruvate  (cytosol)
   Genes: WP_042271213.1 or WP_042275192.1

9. Anthranilate phosphoribosyltransferase (ANPRT), EC 2.4.2.18
   Anthranilate + 5-Phospho-alpha-D-ribose 1-diphosphate → Diphosphate + N-(5-Phospho-D-ribosyl)anthranilate  (cytosol)
   Genes: WP_042275192.1

10. Phosphoribosylanthranilate isomerase (irreversible) (PRAIi), EC 5.3.1.24
   N-(5-Phospho-D-ribosyl)anthranilate → 1-(2-Carboxyphenylamino)-1-deoxy-D-ribulose 5-phosphate  (cytosol)

11. Indole-3-glycerol-phosphate synthase (IGPS), EC 4.1.1.48
   1-(2-Carboxyphenylamino)-1-deoxy-D-ribulose 5-phosphate + H+ → C'-(3-Indolyl)-glycerol 3-phosphate + CO2 + H2O  (cytosol)

12. Tryptophan synthase (indoleglycerol phosphate) (TRPS3), EC 4.2.1.20
   C'-(3-Indolyl)-glycerol 3-phosphate → Glyceraldehyde 3-phosphate + Indole  (cytosol)

13. Tryptophanase (L-tryptophan) (TRPAS2), EC 4.1.99.1
   H2O + L-Tryptophan ⇌ Indole + Ammonium + Pyruvate  (cytosol)
   Genes: WP_042272211.1

14. Phenylalanine transaminase (PHETA1), EC 2.6.1.9
   2-Oxoglutarate + L-Phenylalanine ⇌ L-Glutamate + Phenylpyruvate  (cytosol)
   Genes: WP_042273431.1 or WP_042275466.1 or WP_042277467.1 or WP_042278401.1 or WP_052356662.1

15. Tyrosine transaminase (TYRTA), EC 2.6.1.1, 2.6.1.5, 2.6.1.57
   2-Oxoglutarate + L-Tyrosine ⇌ 3-(4-Hydroxyphenyl)pyruvate + L-Glutamate  (cytosol)
   Genes: WP_042273431.1 or WP_042275466.1 or WP_042278401.1 or WP_052356662.1

16. Indolepyruvate ferredoxin oxidoreductase (phenylpyvurate) (IOR2b)
   CoA + Phenylpyruvate + Ferredoxin (oxidized form 4:2) ⇌ CO2 + H+ + Phenylacetyl-CoA + Ferredoxin (reduced form 4:2)  (cytosol)
   Genes: (WP_042275461.1 and WP_042275463.1) or (WP_042277557.1 and WP_042277559.1 and WP_042277562.1 and WP_042277564.1)

17. Chorismate mutase (CHORM), EC 5.4.99.5
   Chorismate → Prephenate  (cytosol)
   Genes: WP_042273991.1 or WP_052356808.1

18. Prephenate dehydrogenase (PPND), EC 1.3.1.12
   NAD+ + Prephenate → 3-(4-Hydroxyphenyl)pyruvate + CO2 + NADH  (cytosol)

19. Prephenate dehydratase (PPNDH), EC 4.2.1.91
   H+ + Prephenate → CO2 + H2O + Phenylpyruvate  (cytosol)